Peptidoglycan biosynthesis in Rickettsia typhi str. B9991CWPP
Subsystem of Path2Models BMID000000141485, a genome-scale metabolic model of Rickettsia typhi str. B9991CWPP. It holds 13 reactions and 9 genes.
The model assigns no subsystems; reactions are grouped by the KEGG pathway of their KEGG reaction, so a group may be only a fragment of its pathway. Arrows are two-way because the pipeline did not curate directions.

1. UDP-N-acetylmuramoyl-L-alanyl-D-glutamyl-meso-2,6-diaminoheptanedioate:D-alanyl-D-alanine ligase(ADP-forming) (MNXR5251_i), EC 6.3.2.10, 6.3.2.15
   H(+) + UDP-N-acetylmuramoyl-L-alanyl-D-glutamyl-6-carboxy-L-lysyl-D-alanyl-D-alanine + ADP + phosphate ⇌ UDP-N-acetylmuramoyl-L-alanyl-D-gamma-glutamyl-meso-2,6-diaminoheptanedioate(4-) + ATP + D-alanyl-D-alanine  (intracellular)
   Genes: RTB9991CWPP_02815

2. D-alanine:D-alanine ligase (ADP-forming) (MNXR614_i), EC 6.3.2.4
   H(+) + D-alanyl-D-alanine + ADP + phosphate ⇌ 2 D-alanine zwitterion + ATP  (intracellular)
   Genes: RTB9991CWPP_01175

3. UDP-N-acetylmuramoyl-L-alanyl-D-glutamyl-L-lysine:alanyl-D-alanine ligase (ADP-forming) (MNXR56012_i), EC 6.3.2.10
   H(+) + ADP + UDP-N-acetyl-alpha-D-muramoyl-L-alanyl-gamma-D-glutamyl-L-lysyl-D-alanyl-D-alanine + phosphate ⇌ ATP + D-alanyl-D-alanine + UDP-N-acetylmuramoyl-L-alanyl-D-gamma-glutamyl-L-lysine(3-)  (intracellular)
   Genes: RTB9991CWPP_02815

4. UDP-N-acetylmuramoyl-L-alanyl-D-glutamate:(L)-meso-2,6-diaminoheptanedioate gamma-ligase (ADP-forming) (MNXR5186_i), EC 6.3.2.13
   H(+) + UDP-N-acetylmuramoyl-L-alanyl-D-gamma-glutamyl-meso-2,6-diaminoheptanedioate(4-) + ADP + phosphate ⇌ ATP + meso-2,6-diaminopimelic acid dizwitterion + UDP-N-acetylmuramoyl-L-alanyl-D-glutamate(4-)  (intracellular)
   Genes: RTB9991CWPP_02820

5. UDP-N-acetylmuramoyl-L-alanine:D-glutamate ligase(ADP-forming) (MNXR5205_i), EC 6.3.2.9
   H(+) + ADP + phosphate + UDP-N-acetylmuramoyl-L-alanyl-D-glutamate(4-) ⇌ UDP-N-acetylmuramoyl-L-alaninate(3-) + ATP + D-glutamate  (intracellular)
   Genes: RTB9991CWPP_01960

6. UDP-N-acetylmuramate:L-alanine ligase (ADP-forming) (MNXR55986_i), EC 6.3.2.8
   H(+) + UDP-N-acetylmuramoyl-L-alaninate(3-) + ADP + phosphate ⇌ ATP + L-alanine zwitterion + UDP-N-acetyl-alpha-D-muramate  (intracellular)
   Genes: RTB9991CWPP_01165

7. UDP-N-acetylmuramate:NADP+ oxidoreductase (MNXR56251_i), EC 1.1.1.158
   H(+) + NADH(2-) + UDP-N-acetyl-3-O-(1-carboxylatovinyl)-alpha-D-glucosamine ⇌ UDP-N-acetyl-alpha-D-muramate + NAD(+)  (intracellular)
   Genes: RTB9991CWPP_01170

8. UDP-N-acetylmuramate:NADP+ oxidoreductase (MNXR55988_i), EC 1.1.1.158
   H(+) + UDP-N-acetyl-3-O-(1-carboxylatovinyl)-alpha-D-glucosamine + NADPH ⇌ NADP(+) + UDP-N-acetyl-alpha-D-muramate  (intracellular)
   Genes: RTB9991CWPP_01170

9. UDP-N-acetyl-D-glucosamine:N-acetyl-alpha-D-muramyl(oyl-L-Ala-gamma-D-Glu-L-Lys-D-Ala-D-Ala)-diphosphoundecaprenol 4-beta-N-acetylglucosaminlytransferase (MNXR55984_i), EC 2.4.1.227
   H(+) + undecaprenyldiphosphonato-N-acetyl-(N-acetylglucosaminyl)muramoyl-L-alanyl-gamma-D-glutamyl-L-lysyl-D-alanyl-D-alanine + UDP ⇌ undecaprenyldiphosphonato-N-acetylmuramoyl-L-alanyl-D-gamma-glutamyl-L-lysyl-D-alanyl-D-alanine + UDP-N-acetyl-alpha-D-glucosamine(2-)  (intracellular)
   Genes: RTB9991CWPP_01970

10. UDPMurAc(oyl-L-Ala-D-gamma-Glu-L-Lys-D-Ala-D-Ala):undecaprenyl-phosphate phospho-N-acetylmuramoyl-pentapeptide-transferase (MNXR59903_i), EC 2.7.8.13
   undecaprenyldiphosphonato-N-acetylmuramoyl-L-alanyl-D-gamma-glutamyl-L-lysyl-D-alanyl-D-alanine + UMP(2-) ⇌ UDP-N-acetyl-alpha-D-muramoyl-L-alanyl-gamma-D-glutamyl-L-lysyl-D-alanyl-D-alanine + ditrans,octacis-undecaprenyl phosphate  (intracellular)
   Genes: RTB9991CWPP_02810

11. UDP-N-acetylmuramoyl-L-alanyl-gamma-D-glutamyl-meso-2,6-diaminopimeloyl-D-alanyl-D-alanine:undecaprenyl-phosphate phospho-N-acetylmuramoyl-pentapeptide-transferase (MNXR36199_i), EC 2.7.8.13
   UDP-N-acetylmuramoyl-L-alanyl-D-glutamyl-6-carboxy-L-lysyl-D-alanyl-D-alanine + ditrans,octacis-undecaprenyl phosphate ⇌ N-acetylmuramoyl-L-alanyl-D-glutamyl-meso-2,6-diaminopimelyl-D-alanyl-D-alanine-diphosphoundecaprenol + UMP(2-)  (intracellular)
   Genes: RTB9991CWPP_02810

12. UDP-N-acetyl-D-glucosamine:undecaprenyl-diphospho-N-acetylmuramoyl-L-alanyl-gamma-D-glutamyl-meso-2,6-diaminopimeloyl-D-alanyl-D-alanine 4-beta-N-acetylglucosaminlytransferase (MNXR55985_i), EC 2.4.1.227
   H(+) + N-acetylmuramoyl-L-alanyl-D-glutamyl-meso-2,6-diaminopimelyl-D-alanyl-D-alanine-diphosphoundecaprenyl-N-acetylglucosamine + UDP ⇌ N-acetylmuramoyl-L-alanyl-D-glutamyl-meso-2,6-diaminopimelyl-D-alanyl-D-alanine-diphosphoundecaprenol + UDP-N-acetyl-alpha-D-glucosamine(2-)  (intracellular)
   Genes: RTB9991CWPP_01970

13. Phosphoenolpyruvate:UDP-N-acetyl-D-glucosamine 1-carboxyvinyl-transferase (MNXR55980_i), EC 2.5.1.7
   UDP-N-acetyl-alpha-D-glucosamine(2-) + phosphoenolpyruvate ⇌ UDP-N-acetyl-3-O-(1-carboxylatovinyl)-alpha-D-glucosamine + phosphate  (intracellular)
   Genes: RTB9991CWPP_02740

Genes: RTB9991CWPP_02815, RTB9991CWPP_02820, RTB9991CWPP_01165, RTB9991CWPP_01960, RTB9991CWPP_01175, RTB9991CWPP_02740, RTB9991CWPP_01170, RTB9991CWPP_01970, RTB9991CWPP_02810